One subsystem of 1235829.3 (emmamglass/PATHGENN), a genome-scale metabolic model of Streptococcus pyogenes A20: 5 reactions and 8 genes.
The model file names no subsystems; reactions are grouped by the subsystem or pathway that their identifiers have in BiGG, VMH, KEGG or MetaCyc, so a group may be only a fragment of its pathway.
Identifiers like carg:RSJ17_13145 are KEGG genes, often of other species, which seem to stand in for this genome's matching genes.

1. Phosphatidylglycerol:Membrane-Derived-Oligosaccharide-D-Glucose Glycerophosphotransferase, EC 2.7.8.20
   Diglucosyl-diacylglycerol + Phosphatidylglycerol <-> Glycerophosphoglycoglycerolipid + 1,2-Diacyl-sn-glycerol  (cytosol)
   Genes: carg:RSJ17_13145 or spy:SPy_0807

2. ATP:1,2-diacylglycerol 3-phosphotransferase, EC 2.7.1.107
   1,2-Diacyl-sn-glycerol + ATP <-> 1,2-diacyl-sn-glycerol 3-phosphate + ADP + H+  (cytosol)
   Genes: apr:Apre_0330 or spy:SPy_0752 or spz:M5005_Spy0879

3. Glycerol:Nad+ 2-Oxidoreductase, EC 1.1.1.6
   Glycerol + NAD <-> NADH + H+ + Glycerone  (cytosol)
   Genes: spy:SPy_2047

4. ATP:glycerol 3-phosphotransferase, EC 2.7.1.30
   ATP + Glycerol <-> ADP + H+ + Glycerol-3-phosphate  (cytosol)
   Genes: spy:SPy_1684

5. Sn-Glycerol-3-Phosphate Phosphohydrolase, EC 3.1.3.21
   Glycerol-3-phosphate + H2O -> Glycerol + Phosphate  (cytosol)
   Genes: vig:BKP57_15180

Genes: spy:SPy_2047, apr:Apre_0330, spy:SPy_0752, spz:M5005_Spy0879, carg:RSJ17_13145, spy:SPy_0807, spy:SPy_1684, vig:BKP57_15180

Subsystem: Glycerolipid metabolism